One subsystem of 1437008.3 (emmamglass/PATHGENN), a genome-scale metabolic model of Streptococcus pyogenes STAB1102: 4 reactions and 7 genes.
The model file names no subsystems; reactions are grouped by the subsystem or pathway that their identifiers have in BiGG, VMH, KEGG or MetaCyc, so a group may be only a fragment of its pathway.
The model names genes by KEGG entries, such as spy:SPy_0833. These are probably homologs, not this organism's own genes.

reaction | equation | compartment | EC | gene rule | PMID
ATP:carbamate phosphotransferase | Carbamate + ATP <-> ADP + Carbamoylphosphate | cytosol | 2.7.2.2 | spy:SPy_0833 or spyh:L897_06330 or stg:MGAS15252_0671 or haxi:HAALTHF_04080n | -
ethylnitronate:oxygen 2-oxidoreductase (nitrite-forming) | Ethylnitronate + O2 + H+ + FMNH2 <-> Nitrite + H2O + FMN + Acetaldehyde | cytosol | 1.13.12.16 | amij:EQM06_11510 or abut:Ami103574_14870 | -
ammonium-hydroxide:NADP+ oxidoreductase | 3 NADH + 4 H+ + Nitrite -> NH4OH + H2O + 3 NAD | cytosol | 1.7.1.4 | ccb:Clocel_3480 | -
Ammonia:ferredoxin oxidoreductase | 2 H2O + NH3 + 6 Oxidizedferredoxin <-> 7 H+ + Nitrite + 6 Reducedferredoxin | cytosol | 1.7.7.1 | - | -

Subsystem: Nitrogen metabolism